One subsystem of cochliobolus_maize_leaf_community (niazchebuet/mazie_CH), a genome-scale metabolic model of an organism or community that the file does not name: 303 reactions and 426 genes (part 7 of 15).
The model file names no subsystems; reactions are grouped by the subsystem or pathway that their identifiers have in BiGG, VMH, KEGG or MetaCyc, so a group may be only a fragment of its pathway.

12. ATP phosphohydrolase
   ATP [vacuole] + H+ [vacuole] + H2O [vacuole] => ADP [vacuole] + Orthophosphate [vacuole] + H+ [cytosol]
   Genes: GRMZM2G027860 or GRMZM2G135236 or GRMZM2G027860 or GRMZM2G177107 or GRMZM2G027860 or GRMZM2G037335 or GRMZM2G027860 or GRMZM2G006894 or GRMZM2G027860 or GRMZM2G019404 or GRMZM2G027860 or GRMZM2G035520 or GRMZM2G027860 or GRMZM2G104325 or GRMZM2G027860 or GRMZM2G329636 or GRMZM2G027860 or GRMZM2G017305 or GRMZM2G027860 or AC220999.3_FG006 or GRMZM2G135236 or GRMZM2G177107 or GRMZM2G135236 or GRMZM2G037335 or GRMZM2G135236 or GRMZM2G006894 or GRMZM2G135236 or GRMZM2G019404 or GRMZM2G135236 or GRMZM2G035520 or GRMZM2G135236 or GRMZM2G104325 or GRMZM2G135236 or GRMZM2G329636 or GRMZM2G135236 or GRMZM2G017305 or GRMZM2G135236 or AC220999.3_FG006 or GRMZM2G177107 or GRMZM2G037335 or GRMZM2G177107 or GRMZM2G006894 or GRMZM2G177107 or GRMZM2G019404 or GRMZM2G177107 or GRMZM2G035520 or GRMZM2G177107 or GRMZM2G104325 or GRMZM2G177107 or GRMZM2G329636 or GRMZM2G177107 or GRMZM2G017305 or GRMZM2G177107 or AC220999.3_FG006 or GRMZM2G037335 or GRMZM2G006894 or GRMZM2G037335 or GRMZM2G019404 or GRMZM2G037335 or GRMZM2G035520 or GRMZM2G037335 or GRMZM2G104325 or GRMZM2G037335 or GRMZM2G329636 or GRMZM2G037335 or GRMZM2G017305 or GRMZM2G037335 or AC220999.3_FG006 or GRMZM2G006894 or GRMZM2G019404 or GRMZM2G006894 or GRMZM2G035520 or GRMZM2G006894 or GRMZM2G104325 or GRMZM2G006894 or GRMZM2G329636 or GRMZM2G006894 or GRMZM2G017305 or GRMZM2G006894 or AC220999.3_FG006 or GRMZM2G019404 or GRMZM2G035520 or GRMZM2G019404 or GRMZM2G104325 or GRMZM2G019404 or GRMZM2G329636 or GRMZM2G019404 or GRMZM2G017305 or GRMZM2G019404 or AC220999.3_FG006 or GRMZM2G035520 or GRMZM2G104325 or GRMZM2G035520 or GRMZM2G329636 or GRMZM2G035520 or GRMZM2G017305 or GRMZM2G035520 or AC220999.3_FG006 or GRMZM2G104325 or GRMZM2G329636 or GRMZM2G104325 or GRMZM2G017305 or GRMZM2G104325 or AC220999.3_FG006 or GRMZM2G329636 or GRMZM2G017305 or GRMZM2G329636 or AC220999.3_FG006 or GRMZM2G017305 or AC220999.3_FG006 or GRMZM2G145599 or GRMZM2G116858 or GRMZM2G073401 or GRMZM2G035063 or GRMZM2G073401 or GRMZM2G410812 or GRMZM2G035063 or GRMZM2G410812 or GRMZM2G027995 or (GRMZM2G038126 and GRMZM2G090904) or GRMZM5G836471 or GRMZM2G008622 or GRMZM2G006894 or GRMZM2G085236 or GRMZM2G148492 or GRMZM2G413774 or GRMZM2G149994 or GRMZM2G111462 or GRMZM2G125424 or GRMZM2G123922 or GRMZM2G455476 or GRMZM2G319138 or GRMZM5G845163 or GRMZM2G333183 or GRMZM2G165757 or GRMZM2G357034 or cip1 or GRMZM5G825266 or GRMZM2G081541 or GRMZM2G014282 or GRMZM2G012465 or GRMZM2G063060 or GRMZM2G361256 or GRMZM5G891159 or GRMZM2G131785 or GRMZM2G006178 or GRMZM2G162968 or GRMZM2G320206 or GRMZM2G131309 or GRMZM2G074037 or GRMZM2G076526 or GRMZM2G366146 or GRMZM2G036826 or GRMZM2G166889 or GRMZM2G113203 or GRMZM2G475360 or mrpa3 or GRMZM2G081573 or GRMZM5G874756 or GRMZM2G111511 or GRMZM2G143756 or GRMZM2G014089 or GRMZM2G004040 or GRMZM2G361066 or GRMZM2G400533 or GRMZM5G892675 or GRMZM2G096764 or GRMZM2G060045 or GRMZM2G474658 or GRMZM2G163658 or GRMZM2G157564 or GRMZM2G060824 or GRMZM2G451483 or GRMZM2G155746 or GRMZM2G082385 or GRMZM5G843537 or GRMZM2G153961 or GRMZM2G327032 or GRMZM2G142870 or GRMZM2G058491 or IDP88 or GRMZM2G119345 or GRMZM2G085111 or GRMZM2G113056 or GRMZM2G415529 or lon1 or GRMZM2G040079 or GRMZM2G096952 or GRMZM5G832772 or GRMZM2G355523 or GRMZM2G479906 or GRMZM2G334162 or GRMZM2G319125 or GRMZM5G868168 or GRMZM2G077361 or GRMZM5G817964 or mha1 or GRMZM2G018074 or hsp101 or GRMZM2G405052 or GRMZM2G036940 or AC188710.4_FGP006 or GRMZM2G032505 or GRMZM2G534116 or GRMZM2G029506 or GRMZM2G310144 or AC209050.3_FGP001 or GRMZM2G075584 or GRMZM2G126361 or GRMZM2G134749 or GRMZM2G453388 or GRMZM2G099619 or GRMZM2G013890 or GRMZM2G064603 or GRMZM2G027282 or GRMZM2G135291 or GRMZM2G072865 or GRMZM5G843192 or GRMZM2G172230 or GRMZM2G049021 or GRMZM2G060561 or GRMZM2G158136 or GRMZM2G432480 or GRMZM2G042758 or AC233949.1_FGP004 or GRMZM2G177314 or GRMZM2G072071 or GRMZM2G146034 or GRMZM2G003411 or GRMZM2G343139 or GRMZM2G046024 or GRMZM2G451792 or GRMZM2G075336 or GRMZM2G004748 or GRMZM2G163193 or GRMZM2G103186 or GRMZM2G091478 or GRMZM2G341058 or GRMZM2G031954 or GRMZM2G441722 or GRMZM2G139894 or GRMZM2G315264 or GRMZM2G421495 or GRMZM2G126453 or GRMZM2G308860 or GRMZM2G086730 or GRMZM2G066101 or GRMZM2G094490 or GRMZM2G143139 or GRMZM5G874955 or GRMZM2G463032 or GRMZM2G156069 or GRMZM2G349243 or AC233882.1_FGP003 or GRMZM5G833207 or GRMZM2G035276 or GRMZM2G025860 or GRMZM2G000614 or GRMZM2G049877 or GRMZM2G006452 or GRMZM2G432390 or GRMZM2G375807 or GRMZM2G074241 or GRMZM2G049351 or GRMZM5G874082 or GRMZM2G009464 or GRMZM2G035520 or GRMZM2G119894 or GRMZM2G118243 or GRMZM2G159307 or GRMZM2G018607 or GRMZM2G144821 or GRMZM2G052403 or GRMZM2G105570 or GRMZM2G116634 or GRMZM2G387383 or GRMZM2G157621 or GRMZM2G109527 or GRMZM2G167658 or GRMZM2G365957 or GRMZM2G001084 or GRMZM2G149567 or GRMZM2G388539 or GRMZM2G479018 or GRMZM2G177812 or GRMZM2G032218 or GRMZM2G084181 or GRMZM2G407032 or GRMZM2G329222 or GRMZM2G461593 or GRMZM5G851215 or GRMZM2G072850 or mha2 or GRMZM2G391815 or GRMZM2G135199 or GRMZM2G036765 or GRMZM2G430675 or GRMZM5G870629 or GRMZM2G142249 or GRMZM2G315375 or GRMZM2G416069 or GRMZM2G477872 or AC234203.1_FGP004 or GRMZM2G099542 or GRMZM2G143625 or GRMZM2G130121 or GRMZM2G042074 or GRMZM2G109121 or GRMZM2G320325 or GRMZM2G032936 or GRMZM2G054332 or GRMZM2G401769 or GRMZM5G813886 or GRMZM2G703490 or lpa1 or GRMZM2G008122 or GRMZM2G455557 or GRMZM2G148374 or GRMZM2G172183 or GRMZM2G068259 or GRMZM5G862663 or GRMZM2G157018 or GRMZM5G862663 or GRMZM5G825759 or GRMZM5G862663 or GRMZM2G000223 or GRMZM5G862663 or AC199911.5_FGP001 or GRMZM5G862663 or GRMZM2G398062 or GRMZM5G862663 or GRMZM2G059117 or GRMZM5G862663 or GRMZM2G078468 or GRMZM5G862663 or GRMZM2G326945 or GRMZM5G862663 or GRMZM2G008232 or GRMZM5G862663 or GRMZM2G158131 or GRMZM5G862663 or GRMZM2G158766 or GRMZM5G862663 or GRMZM2G063271 or GRMZM5G862663 or GRMZM2G319074 or GRMZM5G862663 or atpI or GRMZM5G862663 or atpB or GRMZM5G862663 or atp4 or GRMZM5G862663 or GRMZM2G036685 or GRMZM5G862663 or GRMZM2G079777 or GRMZM5G862663 or GRMZM2G305757 or GRMZM5G862663 or GRMZM2G359735 or GRMZM5G862663 or vpp1 or GRMZM5G862663 or GRMZM2G066111 or GRMZM5G862663 or atpH or GRMZM5G862663 or GRMZM2G109418 or GRMZM5G862663 or GRMZM2G470035 or GRMZM5G862663 or GRMZM2G094497 or GRMZM5G862663 or sal1 or GRMZM5G862663 or GRMZM2G080423 or GRMZM5G862663 or GRMZM2G321725 or GRMZM5G862663 or GRMZM2G048375 or GRMZM5G862663 or GRMZM2G391833 or GRMZM5G862663 or GRMZM2G021331 or GRMZM5G862663 or GRMZM2G150367 or GRMZM5G862663 or GRMZM2G372709 or GRMZM5G862663 or AC194341.4_FGP002 or GRMZM5G862663 or GRMZM2G157758 or GRMZM5G862663 or GRMZM5G867882 or GRMZM5G862663 or GRMZM2G030167 or GRMZM5G862663 or GRMZM2G070807 or GRMZM5G862663 or GRMZM5G898887 or GRMZM5G862663 or GRMZM2G354621 or GRMZM5G862663 or GRMZM2G354615 or GRMZM5G862663 or GRMZM2G138220 or GRMZM5G862663 or GRMZM2G048907 or GRMZM5G862663 or GRMZM2G019999 or GRMZM5G862663 or GRMZM5G893252 or GRMZM5G862663 or atp6 or GRMZM5G862663 or GRMZM2G332102 or GRMZM5G862663 or GRMZM2G701024 or GRMZM5G862663 or GRMZM2G181151 or GRMZM5G862663 or GRMZM2G701207 or GRMZM5G862663 or GRMZM2G062854 or GRMZM5G862663 or GRMZM2G401040 or GRMZM5G862663 or GRMZM2G128877 or GRMZM5G862663 or GRMZM2G391831 or GRMZM5G862663 or GRMZM2G364172 or GRMZM5G862663 or GRMZM2G118558 or GRMZM5G862663 or GRMZM2G156068 or GRMZM5G862663 or GRMZM2G042380 or GRMZM5G862663 or GRMZM2G025171 or GRMZM5G862663 or GRMZM2G114052 or GRMZM5G862663 or GRMZM2G421857 or GRMZM5G862663 or GRMZM2G470307 or GRMZM5G862663 or GRMZM2G078839 or GRMZM5G862663 or GRMZM2G028774 or GRMZM5G862663 or GRMZM2G016068 or GRMZM5G862663 or GRMZM2G069229 or GRMZM5G862663 or GRMZM2G041275 or GRMZM5G862663 or GRMZM2G070360 or GRMZM5G862663 or GRMZM2G052088 or GRMZM5G862663 or GRMZM2G042078 or GRMZM5G862663 or GRMZM2G143234 or GRMZM5G862663 or GRMZM2G143128 or GRMZM5G862663 or GRMZM2G011980 or GRMZM5G862663 or GRMZM2G449987 or GRMZM5G862663 or GRMZM2G021635 or GRMZM5G862663 or GRMZM2G154344 or GRMZM5G862663 or GRMZM2G100872 or GRMZM5G862663 or GRMZM2G015844 or GRMZM5G862663 or GRMZM2G171628 or GRMZM5G862663 or GRMZM2G336839 or GRMZM5G862663 or GRMZM2G429727 or GRMZM5G862663 or GRMZM2G163233 or GRMZM5G862663 or GRMZM2G146292 or GRMZM5G862663 or GRMZM2G331417 or GRMZM5G862663 or GRMZM2G367206 or GRMZM5G862663 or GRMZM2G319022 or GRMZM5G862663 or GRMZM2G069458 or GRMZM5G862663 or GRMZM2G009638 or GRMZM5G862663 or GRMZM2G086869 or GRMZM5G862663 or GRMZM2G045550 or GRMZM5G862663 or GRMZM2G041456 or GRMZM5G862663 or GRMZM2G475897 or GRMZM5G862663 or ndhK or GRMZM5G862663 or GRMZM2G448389 or GRMZM5G862663 or GRMZM2G093855 or GRMZM5G862663 or GRMZM2G131575 or GRMZM2G157018 or GRMZM5G825759 or GRMZM2G157018 or GRMZM2G000223 or GRMZM2G157018 or AC199911.5_FGP001 or GRMZM2G157018 or GRMZM2G398062 or GRMZM2G157018 or GRMZM2G059117 or GRMZM2G157018 or GRMZM2G078468 or GRMZM2G157018 or GRMZM2G326945 or GRMZM2G157018 or GRMZM2G008232 or GRMZM2G157018 or GRMZM2G158131 or GRMZM2G157018 or GRMZM2G158766 or GRMZM2G157018 or GRMZM2G063271 or GRMZM2G157018 or GRMZM2G319074 or GRMZM2G157018 or atpI or GRMZM2G157018 or atpB or GRMZM2G157018 or atp4 or GRMZM2G157018 or GRMZM2G036685 or GRMZM2G157018 or GRMZM2G079777 or GRMZM2G157018 or GRMZM2G305757 or GRMZM2G157018 or GRMZM2G359735 or GRMZM2G157018 or vpp1 or GRMZM2G157018 or GRMZM2G066111 or GRMZM2G157018 or atpH or GRMZM2G157018 or GRMZM2G109418 or GRMZM2G157018 or GRMZM2G470035 or GRMZM2G157018 or GRMZM2G094497 or GRMZM2G157018 or sal1 or GRMZM2G157018 or GRMZM2G080423 or GRMZM2G157018 or GRMZM2G321725 or GRMZM2G157018 or GRMZM2G048375 or GRMZM2G157018 or GRMZM2G391833 or GRMZM2G157018 or GRMZM2G021331 or GRMZM2G157018 or GRMZM2G150367 or GRMZM2G157018 or GRMZM2G372709 or GRMZM2G157018 or AC194341.4_FGP002 or GRMZM2G157018 or GRMZM2G157758 or GRMZM2G157018 or GRMZM5G867882 or GRMZM2G157018 or GRMZM2G030167 or GRMZM2G157018 or GRMZM2G070807 or GRMZM2G157018 or GRMZM5G898887 or GRMZM2G157018 or GRMZM2G354621 or GRMZM2G157018 or GRMZM2G354615 or GRMZM2G157018 or GRMZM2G138220 or GRMZM2G157018 or GRMZM2G048907 or GRMZM2G157018 or GRMZM2G019999 or GRMZM2G157018 or GRMZM5G893252 or GRMZM2G157018 or atp6 or GRMZM2G157018 or GRMZM2G332102 or GRMZM2G157018 or GRMZM2G701024 or GRMZM2G157018 or GRMZM2G181151 or GRMZM2G157018 or GRMZM2G701207 or GRMZM2G157018 or GRMZM2G062854 or GRMZM2G157018 or GRMZM2G401040 or GRMZM2G157018 or GRMZM2G128877 or GRMZM2G157018 or GRMZM2G391831 or GRMZM2G157018 or GRMZM2G364172 or GRMZM2G157018 or GRMZM2G118558 or GRMZM2G157018 or GRMZM2G156068 or GRMZM2G157018 or GRMZM2G042380 or GRMZM2G157018 or GRMZM2G025171 or GRMZM2G157018 or GRMZM2G114052 or GRMZM2G157018 or GRMZM2G421857 or GRMZM2G157018 or GRMZM2G470307 or GRMZM2G157018 or GRMZM2G078839 or GRMZM2G157018 or GRMZM2G028774 or GRMZM2G157018 or GRMZM2G016068 or GRMZM2G157018 or GRMZM2G069229 or GRMZM2G157018 or GRMZM2G041275 or GRMZM2G157018 or GRMZM2G070360 or GRMZM2G157018 or GRMZM2G052088 or GRMZM2G157018 or GRMZM2G042078 or GRMZM2G157018 or GRMZM2G143234 or GRMZM2G157018 or GRMZM2G143128 or GRMZM2G157018 or GRMZM2G011980 or GRMZM2G157018 or GRMZM2G449987 or GRMZM2G157018 or GRMZM2G021635 or GRMZM2G157018 or GRMZM2G154344 or GRMZM2G157018 or GRMZM2G100872 or GRMZM2G157018 or GRMZM2G015844 or GRMZM2G157018 or GRMZM2G171628 or GRMZM2G157018 or GRMZM2G336839 or GRMZM2G157018 or GRMZM2G429727 or GRMZM2G157018 or GRMZM2G163233 or GRMZM2G157018 or GRMZM2G146292 or GRMZM2G157018 or GRMZM2G331417 or GRMZM2G157018 or GRMZM2G367206 or GRMZM2G157018 or GRMZM2G319022 or GRMZM2G157018 or GRMZM2G069458 or GRMZM2G157018 or GRMZM2G009638 or GRMZM2G157018 or GRMZM2G086869 or GRMZM2G157018 or GRMZM2G045550 or GRMZM2G157018 or GRMZM2G041456 or GRMZM2G157018 or GRMZM2G475897 or GRMZM2G157018 or ndhK or GRMZM2G157018 or GRMZM2G448389 or GRMZM2G157018 or GRMZM2G093855 or GRMZM2G157018 or GRMZM2G131575 or GRMZM5G825759 or GRMZM2G000223 or GRMZM5G825759 or AC199911.5_FGP001 or GRMZM5G825759 or GRMZM2G398062 or GRMZM5G825759 or GRMZM2G059117 or GRMZM5G825759 or GRMZM2G078468 or GRMZM5G825759 or GRMZM2G326945 or GRMZM5G825759 or GRMZM2G008232 or GRMZM5G825759 or GRMZM2G158131 or GRMZM5G825759 or GRMZM2G158766 or GRMZM5G825759 or GRMZM2G063271 or GRMZM5G825759 or GRMZM2G319074 or GRMZM5G825759 or atpI or GRMZM5G825759 or atpB or GRMZM5G825759 or atp4 or GRMZM5G825759 or GRMZM2G036685 or GRMZM5G825759 or GRMZM2G079777 or GRMZM5G825759 or GRMZM2G305757 or GRMZM5G825759 or GRMZM2G359735 or GRMZM5G825759 or vpp1 or GRMZM5G825759 or GRMZM2G066111 or GRMZM5G825759 or atpH or GRMZM5G825759 or GRMZM2G109418 or GRMZM5G825759 or GRMZM2G470035 or GRMZM5G825759 or GRMZM2G094497 or GRMZM5G825759 or sal1 or GRMZM5G825759 or GRMZM2G080423 or GRMZM5G825759 or GRMZM2G321725 or GRMZM5G825759 or GRMZM2G048375 or GRMZM5G825759 or GRMZM2G391833 or GRMZM5G825759 or GRMZM2G021331 or GRMZM5G825759 or GRMZM2G150367 or GRMZM5G825759 or GRMZM2G372709 or GRMZM5G825759 or AC194341.4_FGP002 or GRMZM5G825759 or GRMZM2G157758 or GRMZM5G825759 or GRMZM5G867882 or GRMZM5G825759 or GRMZM2G030167 or GRMZM5G825759 or GRMZM2G070807 or GRMZM5G825759 or GRMZM5G898887 or GRMZM5G825759 or GRMZM2G354621 or GRMZM5G825759 or GRMZM2G354615 or GRMZM5G825759 or GRMZM2G138220 or GRMZM5G825759 or GRMZM2G048907 or GRMZM5G825759 or GRMZM2G019999 or GRMZM5G825759 or GRMZM5G893252 or GRMZM5G825759 or atp6 or GRMZM5G825759 or GRMZM2G332102 or GRMZM5G825759 or GRMZM2G701024 or GRMZM5G825759 or GRMZM2G181151 or GRMZM5G825759 or GRMZM2G701207 or GRMZM5G825759 or GRMZM2G062854 or GRMZM5G825759 or GRMZM2G401040 or GRMZM5G825759 or GRMZM2G128877 or GRMZM5G825759 or GRMZM2G391831 or GRMZM5G825759 or GRMZM2G364172 or GRMZM5G825759 or GRMZM2G118558 or GRMZM5G825759 or GRMZM2G156068 or GRMZM5G825759 or GRMZM2G042380 or GRMZM5G825759 or GRMZM2G025171 or GRMZM5G825759 or GRMZM2G114052 or GRMZM5G825759 or GRMZM2G421857 or GRMZM5G825759 or GRMZM2G470307 or GRMZM5G825759 or GRMZM2G078839 or GRMZM5G825759 or GRMZM2G028774 or GRMZM5G825759 or GRMZM2G016068 or GRMZM5G825759 or GRMZM2G069229 or GRMZM5G825759 or GRMZM2G041275 or GRMZM5G825759 or GRMZM2G070360 or GRMZM5G825759 or GRMZM2G052088 or GRMZM5G825759 or GRMZM2G042078 or GRMZM5G825759 or GRMZM2G143234 or GRMZM5G825759 or GRMZM2G143128 or GRMZM5G825759 or GRMZM2G011980 or GRMZM5G825759 or GRMZM2G449987 or GRMZM5G825759 or GRMZM2G021635 or GRMZM5G825759 or GRMZM2G154344 or GRMZM5G825759 or GRMZM2G100872 or GRMZM5G825759 or GRMZM2G015844 or GRMZM5G825759 or GRMZM2G171628 or GRMZM5G825759 or GRMZM2G336839 or GRMZM5G825759 or GRMZM2G429727 or GRMZM5G825759 or GRMZM2G163233 or GRMZM5G825759 or GRMZM2G146292 or GRMZM5G825759 or GRMZM2G331417 or GRMZM5G825759 or GRMZM2G367206 or GRMZM5G825759 or GRMZM2G319022 or GRMZM5G825759 or GRMZM2G069458 or GRMZM5G825759 or GRMZM2G009638 or GRMZM5G825759 or GRMZM2G086869 or GRMZM5G825759 or GRMZM2G045550 or GRMZM5G825759 or GRMZM2G041456 or GRMZM5G825759 or GRMZM2G475897 or GRMZM5G825759 or ndhK or GRMZM5G825759 or GRMZM2G448389 or GRMZM5G825759 or GRMZM2G093855 or GRMZM5G825759 or GRMZM2G131575 or GRMZM2G000223 or AC199911.5_FGP001 or GRMZM2G000223 or GRMZM2G398062 or GRMZM2G000223 or GRMZM2G059117 or GRMZM2G000223 or GRMZM2G078468 or GRMZM2G000223 or GRMZM2G326945 or GRMZM2G000223 or GRMZM2G008232 or GRMZM2G000223 or GRMZM2G158131 or GRMZM2G000223 or GRMZM2G158766 or GRMZM2G000223 or GRMZM2G063271 or GRMZM2G000223 or GRMZM2G319074 or GRMZM2G000223 or atpI or GRMZM2G000223 or atpB or GRMZM2G000223 or atp4 or GRMZM2G000223 or GRMZM2G036685 or GRMZM2G000223 or GRMZM2G079777 or GRMZM2G000223 or GRMZM2G305757 or GRMZM2G000223 or GRMZM2G359735 or GRMZM2G000223 or vpp1 or GRMZM2G000223 or GRMZM2G066111 or GRMZM2G000223 or atpH or GRMZM2G000223 or GRMZM2G109418 or GRMZM2G000223 or GRMZM2G470035 or GRMZM2G000223 or GRMZM2G094497 or GRMZM2G000223 or sal1 or GRMZM2G000223 or GRMZM2G080423 or GRMZM2G000223 or GRMZM2G321725 or GRMZM2G000223 or GRMZM2G048375 or GRMZM2G000223 or GRMZM2G391833 or GRMZM2G000223 or GRMZM2G021331 or GRMZM2G000223 or GRMZM2G150367 or GRMZM2G000223 or GRMZM2G372709 or GRMZM2G000223 or AC194341.4_FGP002 or GRMZM2G000223 or GRMZM2G157758 or GRMZM2G000223 or GRMZM5G867882 or GRMZM2G000223 or GRMZM2G030167 or GRMZM2G000223 or GRMZM2G070807 or GRMZM2G000223 or GRMZM5G898887 or GRMZM2G000223 or GRMZM2G354621 or GRMZM2G000223 or GRMZM2G354615 or GRMZM2G000223 or GRMZM2G138220 or GRMZM2G000223 or GRMZM2G048907 or GRMZM2G000223 or GRMZM2G019999 or GRMZM2G000223 or GRMZM5G893252 or GRMZM2G000223 or atp6 or GRMZM2G000223 or GRMZM2G332102 or GRMZM2G000223 or GRMZM2G701024 or GRMZM2G000223 or GRMZM2G181151 or GRMZM2G000223 or GRMZM2G701207 or GRMZM2G000223 or GRMZM2G062854 or GRMZM2G000223 or GRMZM2G401040 or GRMZM2G000223 or GRMZM2G128877 or GRMZM2G000223 or GRMZM2G391831 or GRMZM2G000223 or GRMZM2G364172 or GRMZM2G000223 or GRMZM2G118558 or GRMZM2G000223 or GRMZM2G156068 or GRMZM2G000223 or GRMZM2G042380 or GRMZM2G000223 or GRMZM2G025171 or GRMZM2G000223 or GRMZM2G114052 or GRMZM2G000223 or GRMZM2G421857 or GRMZM2G000223 or GRMZM2G470307 or GRMZM2G000223 or GRMZM2G078839 or GRMZM2G000223 or GRMZM2G028774 or GRMZM2G000223 or GRMZM2G016068 or GRMZM2G000223 or GRMZM2G069229 or GRMZM2G000223 or GRMZM2G041275 or GRMZM2G000223 or GRMZM2G070360 or GRMZM2G000223 or GRMZM2G052088 or GRMZM2G000223 or GRMZM2G042078 or GRMZM2G000223 or GRMZM2G143234 or GRMZM2G000223 or GRMZM2G143128 or GRMZM2G000223 or GRMZM2G011980 or GRMZM2G000223 or GRMZM2G449987 or GRMZM2G000223 or GRMZM2G021635 or GRMZM2G000223 or GRMZM2G154344 or GRMZM2G000223 or GRMZM2G100872 or GRMZM2G000223 or GRMZM2G015844 or GRMZM2G000223 or GRMZM2G171628 or GRMZM2G000223 or GRMZM2G336839 or GRMZM2G000223 or GRMZM2G429727 or GRMZM2G000223 or GRMZM2G163233 or GRMZM2G000223 or GRMZM2G146292 or GRMZM2G000223 or GRMZM2G331417 or GRMZM2G000223 or GRMZM2G367206 or GRMZM2G000223 or GRMZM2G319022 or GRMZM2G000223 or GRMZM2G069458 or GRMZM2G000223 or GRMZM2G009638 or GRMZM2G000223 or GRMZM2G086869 or GRMZM2G000223 or GRMZM2G045550 or GRMZM2G000223 or GRMZM2G041456 or GRMZM2G000223 or GRMZM2G475897 or GRMZM2G000223 or ndhK or GRMZM2G000223 or GRMZM2G448389 or GRMZM2G000223 or GRMZM2G093855 or GRMZM2G000223 or GRMZM2G131575 or AC199911.5_FGP001 or GRMZM2G398062 or AC199911.5_FGP001 or GRMZM2G059117 or AC199911.5_FGP001 or GRMZM2G078468 or AC199911.5_FGP001 or GRMZM2G326945 or AC199911.5_FGP001 or GRMZM2G008232 or AC199911.5_FGP001 or GRMZM2G158131 or AC199911.5_FGP001 or GRMZM2G158766 or AC199911.5_FGP001 or GRMZM2G063271 or AC199911.5_FGP001 or GRMZM2G319074 or AC199911.5_FGP001 or atpI or AC199911.5_FGP001 or atpB or AC199911.5_FGP001 or atp4 or AC199911.5_FGP001 or GRMZM2G036685 or AC199911.5_FGP001 or GRMZM2G079777 or AC199911.5_FGP001 or GRMZM2G305757 or AC199911.5_FGP001 or GRMZM2G359735 or AC199911.5_FGP001 or vpp1 or AC199911.5_FGP001 or GRMZM2G066111 or AC199911.5_FGP001 or atpH or AC199911.5_FGP001 or GRMZM2G109418 or AC199911.5_FGP001 or GRMZM2G470035 or AC199911.5_FGP001 or GRMZM2G094497 or AC199911.5_FGP001 or sal1 or AC199911.5_FGP001 or GRMZM2G080423 or AC199911.5_FGP001 or GRMZM2G321725 or AC199911.5_FGP001 or GRMZM2G048375 or AC199911.5_FGP001 or GRMZM2G391833 or AC199911.5_FGP001 or GRMZM2G021331 or AC199911.5_FGP001 or GRMZM2G150367 or AC199911.5_FGP001 or GRMZM2G372709 or AC199911.5_FGP001 or AC194341.4_FGP002 or AC199911.5_FGP001 or GRMZM2G157758 or AC199911.5_FGP001 or GRMZM5G867882 or AC199911.5_FGP001 or GRMZM2G030167 or AC199911.5_FGP001 or GRMZM2G070807 or AC199911.5_FGP001 or GRMZM5G898887 or AC199911.5_FGP001 or GRMZM2G354621 or AC199911.5_FGP001 or GRMZM2G354615 or AC199911.5_FGP001 or GRMZM2G138220 or AC199911.5_FGP001 or GRMZM2G048907 or AC199911.5_FGP001 or GRMZM2G019999 or AC199911.5_FGP001 or GRMZM5G893252 or AC199911.5_FGP001 or atp6 or AC199911.5_FGP001 or GRMZM2G332102 or AC199911.5_FGP001 or GRMZM2G701024 or AC199911.5_FGP001 or GRMZM2G181151 or AC199911.5_FGP001 or GRMZM2G701207 or AC199911.5_FGP001 or GRMZM2G062854 or AC199911.5_FGP001 or GRMZM2G401040 or AC199911.5_FGP001 or GRMZM2G128877 or AC199911.5_FGP001 or GRMZM2G391831 or AC199911.5_FGP001 or GRMZM2G364172 or AC199911.5_FGP001 or GRMZM2G118558 or AC199911.5_FGP001 or GRMZM2G156068 or AC199911.5_FGP001 or GRMZM2G042380 or AC199911.5_FGP001 or GRMZM2G025171 or AC199911.5_FGP001 or GRMZM2G114052 or AC199911.5_FGP001 or GRMZM2G421857 or AC199911.5_FGP001 or GRMZM2G470307 or AC199911.5_FGP001 or GRMZM2G078839 or AC199911.5_FGP001 or GRMZM2G028774 or AC199911.5_FGP001 or GRMZM2G016068 or AC199911.5_FGP001 or GRMZM2G069229 or AC199911.5_FGP001 or GRMZM2G041275 or AC199911.5_FGP001 or GRMZM2G070360 or AC199911.5_FGP001 or GRMZM2G052088 or AC199911.5_FGP001 or GRMZM2G042078 or AC199911.5_FGP001 or GRMZM2G143234 or AC199911.5_FGP001 or GRMZM2G143128 or AC199911.5_FGP001 or GRMZM2G011980 or AC199911.5_FGP001 or GRMZM2G449987 or AC199911.5_FGP001 or GRMZM2G021635 or AC199911.5_FGP001 or GRMZM2G154344 or AC199911.5_FGP001 or GRMZM2G100872 or AC199911.5_FGP001 or GRMZM2G015844 or AC199911.5_FGP001 or GRMZM2G171628 or AC199911.5_FGP001 or GRMZM2G336839 or AC199911.5_FGP001 or GRMZM2G429727 or AC199911.5_FGP001 or GRMZM2G163233 or AC199911.5_FGP001 or GRMZM2G146292 or AC199911.5_FGP001 or GRMZM2G331417 or AC199911.5_FGP001 or GRMZM2G367206 or AC199911.5_FGP001 or GRMZM2G319022 or AC199911.5_FGP001 or GRMZM2G069458 or AC199911.5_FGP001 or GRMZM2G009638 or AC199911.5_FGP001 or GRMZM2G086869 or AC199911.5_FGP001 or GRMZM2G045550 or AC199911.5_FGP001 or GRMZM2G041456 or AC199911.5_FGP001 or GRMZM2G475897 or AC199911.5_FGP001 or ndhK or AC199911.5_FGP001 or GRMZM2G448389 or AC199911.5_FGP001 or GRMZM2G093855 or AC199911.5_FGP001 or GRMZM2G131575 or GRMZM2G398062 or GRMZM2G059117 or GRMZM2G398062 or GRMZM2G078468 or GRMZM2G398062 or GRMZM2G326945 or GRMZM2G398062 or GRMZM2G008232 or GRMZM2G398062 or GRMZM2G158131 or GRMZM2G398062 or GRMZM2G158766 or GRMZM2G398062 or GRMZM2G063271 or GRMZM2G398062 or GRMZM2G319074 or GRMZM2G398062 or atpI or GRMZM2G398062 or atpB or GRMZM2G398062 or atp4 or GRMZM2G398062 or GRMZM2G036685 or GRMZM2G398062 or GRMZM2G079777 or GRMZM2G398062 or GRMZM2G305757 or GRMZM2G398062 or GRMZM2G359735 or GRMZM2G398062 or vpp1 or GRMZM2G398062 or GRMZM2G066111 or GRMZM2G398062 or atpH or GRMZM2G398062 or GRMZM2G109418 or GRMZM2G398062 or GRMZM2G470035 or GRMZM2G398062 or GRMZM2G094497 or GRMZM2G398062 or sal1 or GRMZM2G398062 or GRMZM2G080423 or GRMZM2G398062 or GRMZM2G321725 or GRMZM2G398062 or GRMZM2G048375 or GRMZM2G398062 or GRMZM2G391833 or GRMZM2G398062 or GRMZM2G021331 or GRMZM2G398062 or GRMZM2G150367 or GRMZM2G398062 or GRMZM2G372709 or GRMZM2G398062 or AC194341.4_FGP002 or GRMZM2G398062 or GRMZM2G157758 or GRMZM2G398062 or GRMZM5G867882 or GRMZM2G398062 or GRMZM2G030167 or GRMZM2G398062 or GRMZM2G070807 or GRMZM2G398062 or GRMZM5G898887 or GRMZM2G398062 or GRMZM2G354621 or GRMZM2G398062 or GRMZM2G354615 or GRMZM2G398062 or GRMZM2G138220 or GRMZM2G398062 or GRMZM2G048907 or GRMZM2G398062 or GRMZM2G019999 or GRMZM2G398062 or GRMZM5G893252 or GRMZM2G398062 or atp6 or GRMZM2G398062 or GRMZM2G332102 or GRMZM2G398062 or GRMZM2G701024 or GRMZM2G398062 or GRMZM2G181151 or GRMZM2G398062 or GRMZM2G701207 or GRMZM2G398062 or GRMZM2G062854 or GRMZM2G398062 or GRMZM2G401040 or GRMZM2G398062 or GRMZM2G128877 or GRMZM2G398062 or GRMZM2G391831 or GRMZM2G398062 or GRMZM2G364172 or GRMZM2G398062 or GRMZM2G118558 or GRMZM2G398062 or GRMZM2G156068 or GRMZM2G398062 or GRMZM2G042380 or GRMZM2G398062 or GRMZM2G025171 or GRMZM2G398062 or GRMZM2G114052 or GRMZM2G398062 or GRMZM2G421857 or GRMZM2G398062 or GRMZM2G470307 or GRMZM2G398062 or GRMZM2G078839 or GRMZM2G398062 or GRMZM2G028774 or GRMZM2G398062 or GRMZM2G016068 or GRMZM2G398062 or GRMZM2G069229 or GRMZM2G398062 or GRMZM2G041275 or GRMZM2G398062 or GRMZM2G070360 or GRMZM2G398062 or GRMZM2G052088 or GRMZM2G398062 or GRMZM2G042078 or GRMZM2G398062 or GRMZM2G143234 or GRMZM2G398062 or GRMZM2G143128 or GRMZM2G398062 or GRMZM2G011980 or GRMZM2G398062 or GRMZM2G449987 or GRMZM2G398062 or GRMZM2G021635 or GRMZM2G398062 or GRMZM2G154344 or GRMZM2G398062 or GRMZM2G100872 or GRMZM2G398062 or GRMZM2G015844 or GRMZM2G398062 or GRMZM2G171628 or GRMZM2G398062 or GRMZM2G336839 or GRMZM2G398062 or GRMZM2G429727 or GRMZM2G398062 or GRMZM2G163233 or GRMZM2G398062 or GRMZM2G146292 or GRMZM2G398062 or GRMZM2G331417 or GRMZM2G398062 or GRMZM2G367206 or GRMZM2G398062 or GRMZM2G319022 or GRMZM2G398062 or GRMZM2G069458 or GRMZM2G398062 or GRMZM2G009638 or GRMZM2G398062 or GRMZM2G086869 or GRMZM2G398062 or GRMZM2G045550 or GRMZM2G398062 or GRMZM2G041456 or GRMZM2G398062 or GRMZM2G475897 or GRMZM2G398062 or ndhK or GRMZM2G398062 or GRMZM2G448389 or GRMZM2G398062 or GRMZM2G093855 or GRMZM2G398062 or GRMZM2G131575 or GRMZM2G059117 or GRMZM2G078468 or GRMZM2G059117 or GRMZM2G326945 or GRMZM2G059117 or GRMZM2G008232 or GRMZM2G059117 or GRMZM2G158131 or GRMZM2G059117 or GRMZM2G158766 or GRMZM2G059117 or GRMZM2G063271 or GRMZM2G059117 or GRMZM2G319074 or GRMZM2G059117 or atpI or GRMZM2G059117 or atpB or GRMZM2G059117 or atp4 or GRMZM2G059117 or GRMZM2G036685 or GRMZM2G059117 or GRMZM2G079777 or GRMZM2G059117 or GRMZM2G305757 or GRMZM2G059117 or GRMZM2G359735 or GRMZM2G059117 or vpp1 or GRMZM2G059117 or GRMZM2G066111 or GRMZM2G059117 or atpH or GRMZM2G059117 or GRMZM2G109418 or GRMZM2G059117 or GRMZM2G470035 or GRMZM2G059117 or GRMZM2G094497 or GRMZM2G059117 or sal1 or GRMZM2G059117 or GRMZM2G080423 or GRMZM2G059117 or GRMZM2G321725 or GRMZM2G059117 or GRMZM2G048375 or GRMZM2G059117 or GRMZM2G391833 or GRMZM2G059117 or GRMZM2G021331 or GRMZM2G059117 or GRMZM2G150367 or GRMZM2G059117 or GRMZM2G372709 or GRMZM2G059117 or AC194341.4_FGP002 or GRMZM2G059117 or GRMZM2G157758 or GRMZM2G059117 or GRMZM5G867882 or GRMZM2G059117 or GRMZM2G030167 or GRMZM2G059117 or GRMZM2G070807 or GRMZM2G059117 or GRMZM5G898887 or GRMZM2G059117 or GRMZM2G354621 or GRMZM2G059117 or GRMZM2G354615 or GRMZM2G059117 or GRMZM2G138220 or GRMZM2G059117 or GRMZM2G048907 or GRMZM2G059117 or GRMZM2G019999 or GRMZM2G059117 or GRMZM5G893252 or GRMZM2G059117 or atp6 or GRMZM2G059117 or GRMZM2G332102 or GRMZM2G059117 or GRMZM2G701024 or GRMZM2G059117 or GRMZM2G181151 or GRMZM2G059117 or GRMZM2G701207 or GRMZM2G059117 or GRMZM2G062854 or GRMZM2G059117 or GRMZM2G401040 or GRMZM2G059117 or GRMZM2G128877 or GRMZM2G059117 or GRMZM2G391831 or GRMZM2G059117 or GRMZM2G364172 or GRMZM2G059117 or GRMZM2G118558 or GRMZM2G059117 or GRMZM2G156068 or GRMZM2G059117 or GRMZM2G042380 or GRMZM2G059117 or GRMZM2G025171 or GRMZM2G059117 or GRMZM2G114052 or GRMZM2G059117 or GRMZM2G421857 or GRMZM2G059117 or GRMZM2G470307 or GRMZM2G059117 or GRMZM2G078839 or GRMZM2G059117 or GRMZM2G028774 or GRMZM2G059117 or GRMZM2G016068 or GRMZM2G059117 or GRMZM2G069229 or GRMZM2G059117 or GRMZM2G041275 or GRMZM2G059117 or GRMZM2G070360 or GRMZM2G059117 or GRMZM2G052088 or GRMZM2G059117 or GRMZM2G042078 or GRMZM2G059117 or GRMZM2G143234 or GRMZM2G059117 or GRMZM2G143128 or GRMZM2G059117 or GRMZM2G011980 or GRMZM2G059117 or GRMZM2G449987 or GRMZM2G059117 or GRMZM2G021635 or GRMZM2G059117 or GRMZM2G154344 or GRMZM2G059117 or GRMZM2G100872 or GRMZM2G059117 or GRMZM2G015844 or GRMZM2G059117 or GRMZM2G171628 or GRMZM2G059117 or GRMZM2G336839 or GRMZM2G059117 or GRMZM2G429727 or GRMZM2G059117 or GRMZM2G163233 or GRMZM2G059117 or GRMZM2G146292 or GRMZM2G059117 or GRMZM2G331417 or GRMZM2G059117 or GRMZM2G367206 or GRMZM2G059117 or GRMZM2G319022 or GRMZM2G059117 or GRMZM2G069458 or GRMZM2G059117 or GRMZM2G009638 or GRMZM2G059117 or GRMZM2G086869 or GRMZM2G059117 or GRMZM2G045550 or GRMZM2G059117 or GRMZM2G041456 or GRMZM2G059117 or GRMZM2G475897 or GRMZM2G059117 or ndhK or GRMZM2G059117 or GRMZM2G448389 or GRMZM2G059117 or GRMZM2G093855 or GRMZM2G059117 or GRMZM2G131575 or GRMZM2G078468 or GRMZM2G326945 or GRMZM2G078468 or GRMZM2G008232 or GRMZM2G078468 or GRMZM2G158131 or GRMZM2G078468 or GRMZM2G158766 or GRMZM2G078468 or GRMZM2G063271 or GRMZM2G078468 or GRMZM2G319074 or GRMZM2G078468 or atpI or GRMZM2G078468 or atpB or GRMZM2G078468 or atp4 or GRMZM2G078468 or GRMZM2G036685 or GRMZM2G078468 or GRMZM2G079777 or GRMZM2G078468 or GRMZM2G305757 or GRMZM2G078468 or GRMZM2G359735 or GRMZM2G078468 or vpp1 or GRMZM2G078468 or GRMZM2G066111 or GRMZM2G078468 or atpH or GRMZM2G078468 or GRMZM2G109418 or GRMZM2G078468 or GRMZM2G470035 or GRMZM2G078468 or GRMZM2G094497 or GRMZM2G078468 or sal1 or GRMZM2G078468 or GRMZM2G080423 or GRMZM2G078468 or GRMZM2G321725 or GRMZM2G078468 or GRMZM2G048375 or GRMZM2G078468 or GRMZM2G391833 or GRMZM2G078468 or GRMZM2G021331 or GRMZM2G078468 or GRMZM2G150367 or GRMZM2G078468 or GRMZM2G372709 or GRMZM2G078468 or AC194341.4_FGP002 or GRMZM2G078468 or GRMZM2G157758 or GRMZM2G078468 or GRMZM5G867882 or GRMZM2G078468 or GRMZM2G030167 or GRMZM2G078468 or GRMZM2G070807 or GRMZM2G078468 or GRMZM5G898887 or GRMZM2G078468 or GRMZM2G354621 or GRMZM2G078468 or GRMZM2G354615 or GRMZM2G078468 or GRMZM2G138220 or GRMZM2G078468 or GRMZM2G048907 or GRMZM2G078468 or GRMZM2G019999 or GRMZM2G078468 or GRMZM5G893252 or GRMZM2G078468 or atp6 or GRMZM2G078468 or GRMZM2G332102 or GRMZM2G078468 or GRMZM2G701024 or GRMZM2G078468 or GRMZM2G181151 or GRMZM2G078468 or GRMZM2G701207 or GRMZM2G078468 or GRMZM2G062854 or GRMZM2G078468 or GRMZM2G401040 or GRMZM2G078468 or GRMZM2G128877 or GRMZM2G078468 or GRMZM2G391831 or GRMZM2G078468 or GRMZM2G364172 or GRMZM2G078468 or GRMZM2G118558 or GRMZM2G078468 or GRMZM2G156068 or GRMZM2G078468 or GRMZM2G042380 or GRMZM2G078468 or GRMZM2G025171 or GRMZM2G078468 or GRMZM2G114052 or GRMZM2G078468 or GRMZM2G421857 or GRMZM2G078468 or GRMZM2G470307 or GRMZM2G078468 or GRMZM2G078839 or GRMZM2G078468 or GRMZM2G028774 or GRMZM2G078468 or GRMZM2G016068 or GRMZM2G078468 or GRMZM2G069229 or GRMZM2G078468 or GRMZM2G041275 or GRMZM2G078468 or GRMZM2G070360 or GRMZM2G078468 or GRMZM2G052088 or GRMZM2G078468 or GRMZM2G042078 or GRMZM2G078468

(continued) or GRMZM2G143234 or GRMZM2G078468 or GRMZM2G143128 or GRMZM2G078468 or GRMZM2G011980 or GRMZM2G078468 or GRMZM2G449987 or GRMZM2G078468 or GRMZM2G021635 or GRMZM2G078468 or GRMZM2G154344 or GRMZM2G078468 or GRMZM2G100872 or GRMZM2G078468 or GRMZM2G015844 or GRMZM2G078468 or GRMZM2G171628 or GRMZM2G078468 or GRMZM2G336839 or GRMZM2G078468 or GRMZM2G429727 or GRMZM2G078468 or GRMZM2G163233 or GRMZM2G078468 or GRMZM2G146292 or GRMZM2G078468 or GRMZM2G331417 or GRMZM2G078468 or GRMZM2G367206 or GRMZM2G078468 or GRMZM2G319022 or GRMZM2G078468 or GRMZM2G069458 or GRMZM2G078468 or GRMZM2G009638 or GRMZM2G078468 or GRMZM2G086869 or GRMZM2G078468 or GRMZM2G045550 or GRMZM2G078468 or GRMZM2G041456 or GRMZM2G078468 or GRMZM2G475897 or GRMZM2G078468 or ndhK or GRMZM2G078468 or GRMZM2G448389 or GRMZM2G078468 or GRMZM2G093855 or GRMZM2G078468 or GRMZM2G131575 or GRMZM2G326945 or GRMZM2G008232 or GRMZM2G326945 or GRMZM2G158131 or GRMZM2G326945 or GRMZM2G158766 or GRMZM2G326945 or GRMZM2G063271 or GRMZM2G326945 or GRMZM2G319074 or GRMZM2G326945 or atpI or GRMZM2G326945

Subsystem: Purine metabolism